AGORA2 Escherichia coli KTE136: Nucleotide salvage pathway
Organism: Escherichia coli KTE136
4 reactions and 6 genes.

- Adenine + 5-Phospho-alpha-D-ribose 1-diphosphate -> AMP + Diphosphate in the cytosol. Adenine Phosphoribosyltransferase (EC 2.4.2.7, 2.4.2.8), encoded by WP_000127356.1 or A1YO_RS17390.
- Guanine + 5-Phospho-alpha-D-ribose 1-diphosphate -> GMP + Diphosphate in the cytosol. Guanine Phosphoribosyltransferase (EC 2.4.2.22, 2.4.2.7, 2.4.2.8), encoded by A1YO_RS18880 or A1YO_RS18335.
- Hypoxanthine + 5-Phospho-alpha-D-ribose 1-diphosphate -> IMP + Diphosphate in the cytosol. Hypoxanthine Phosphoribosyltransferase (Hypoxanthine) (EC 2.4.2.8), encoded by A1YO_RS18880.
- 5-Phospho-alpha-D-ribose 1-diphosphate + uracil -> Diphosphate + UMP in the cytosol. uracil phosphoribosyltransferase (EC 2.4.2.9), encoded by (WP_001295473.1 or A1YO_RS07915) and unknown gene.